Redox Metabolism in an organism or community that the file does not name
Subsystem of SRR9220552.asm1 (Gibbons-Lab/2021_microbiome_course_data), a genome-scale metabolic model of an organism or community that the file does not name. It holds 4 reactions and 5 genes.
The model file names no subsystems; reactions are grouped by the subsystem or pathway that their identifiers have in BiGG, VMH, KEGG or MetaCyc, so a group may be only a fragment of its pathway.

1. Aldehyde dehydrogenase  formaldehyde  NAD, EC 1.2.1.46
   Formaldehyde + H2O + NAD+ → Formate + 2 H+ + NADH  (cytosol)
   Genes: k141_33_257 or k141_33_864
   Rhea 16425, 16426; KEGG R00604; MetaNetX MNXR95732

2. Formyl coa hydrolase, EC 3.1.2.10
   Formyl-CoA(4-) + H2O → CoA + Formate + H+  (cytosol)
   Genes: k141_33_371
   Rhea 19741, 19742; KEGG R00521; MetaNetX MNXR99473

3. CMCBTFL
   Carboxymycobactin T (R=8 carbon, final carbon is carboxyl group) [cytosol] + Iron (Fe3+) [extracellular space] → Iron(III) chelated carboxymycobactin T (R=8 carbon, final carbon is carboxyl group) [cytosol]
   Genes: k141_33_14 and k141_5_13
   MetaNetX MNXR96798

4. CMCBTFU
   Iron(III) chelated carboxymycobactin T (R=8 carbon, final carbon is carboxyl group) → Carboxymycobactin T (R=8 carbon, final carbon is carboxyl group) + Iron (Fe3+) + H+  (cytosol)
   Genes: k141_33_14 and k141_5_13
   MetaNetX MNXR96799